Ubiquinone and other terpenoid-quinone biosynthesis in Ligilactobacillus salivarius
Subsystem of Lactobacillus salivarius strain KLF003 (Tjmoutinho/Lactobacillus), a genome-scale metabolic model of Ligilactobacillus salivarius. It holds 12 reactions and 6 genes.
The model file names no subsystems; reactions are grouped by the subsystem or pathway that their identifiers have in BiGG, VMH, KEGG or MetaCyc, so a group may be only a fragment of its pathway.

1. L-Tyrosine:2-oxoglutarate aminotransferase, EC 2.6.1.1, 2.6.1.5, 2.6.1.57
   2-Oxoglutarate + L-Tyrosine <=> L-Glutamate + p-hydroxyphenylpyruvate  (cytosol)
   Genes: (1624__SBML_DOTXSBML_DOT__peg_._1442 or 1624__SBML_DOTXSBML_DOT__peg_._256 or 1624__SBML_DOTXSBML_DOT__peg_._917) or 1624__SBML_DOTXSBML_DOT__peg_._46

2. O-Succinylbenzoate:CoA ligase (AMP-forming), EC 6.2.1.26
   ATP + CoA + Succinylbenzoate <=> PPi + AMP + H+ + Succinylbenzoyl-CoA  (cytosol)
   Genes: 1624__SBML_DOTXSBML_DOT__peg_._2067

3. 4-(2-carboxyphenyl)-4-oxobutanoyl-CoA dehydratase (cyclizing), EC 4.1.3.36
   H+ + Succinylbenzoyl-CoA => H2O + 1,4-Dihydroxy-2-naphthoyl-CoA  (cytosol)
   Genes: 1624__SBML_DOTXSBML_DOT__peg_._2066

4. Chorismate hydroxymutase, EC 5.4.4.2, 5.4.99.6
   Isochorismate => Chorismate  (cytosol)

5. chorismate pyruvate-lyase (4-hydroxybenzoate-forming), EC 4.1.3.40
   Chorismate => Pyruvate + 4-Hydroxybenzoate  (cytosol)

6. all-trans-octaprenyl-diphosphate:4-hydroxybenzoate 3-octaprenyltransferase, EC 2.5.1.-, 2.5.1.39
   4-Hydroxybenzoate + Farnesylfarnesylgeraniol => PPi + H+ + 3-Octaprenyl-4-hydroxybenzoate  (cytosol)

7. 3-octaprenyl-4-hydroxybenzoate carboxy-lyase, EC 4.1.1.-
   H+ + 3-Octaprenyl-4-hydroxybenzoate => CO2 + 2-Octaprenylphenol  (cytosol)

8. S-adenosyl-L-methionine:3-(all-trans-octaprenyl)benzene-1,2-diol 2-O-methyltransferase, EC 2.1.1.222
   S-Adenosyl-L-methionine + 2-Octaprenyl-6-hydroxyphenol => S-Adenosyl-homocysteine + H+ + 2-Octaprenyl-6-methoxyphenol  (cytosol)

9. (1R,6R)-6-hydroxy-2-succinylcyclohexa-2,4-diene-1-carboxylate hydrolyase (2-succinylbenzoate-forming), EC 4.2.1.113
   H2O + Succinylbenzoate => SHCHC  (cytosol)

10. rxn03397_c, EC 2.1.1.201
   S-Adenosyl-L-methionine + 2-Octaprenyl-6-methoxy-1,4-benzoquinone => S-Adenosyl-homocysteine + H+ + 2-Octaprenyl-3-methyl-6-methoxy-1,4-benzoquinone  (cytosol)

11. 2-Octaprenyl-3-methyl-6-methoxy-1,4-benzoquinone ,NADPH2:oxygen oxidoreductase, EC 1.14.13.-
   NADPH + O2 + H+ + 2-Octaprenyl-3-methyl-6-methoxy-1,4-benzoquinone => H2O + NADP + 2-Octaprenyl-3-methyl-5-hydroxy-6-methoxy-1,4-benzoquinone  (cytosol)

12. 3-demethylubiquinone-9 3-o-methyltransferase, EC 2.1.1.64
   S-Adenosyl-L-methionine + 2-Octaprenyl-3-methyl-5-hydroxy-6-methoxy-1,4-benzoquinone => S-Adenosyl-homocysteine + H+ + Ubiquinone-8  (cytosol)